Cardiolipin Biosynthesis CL(18:2(9Z,12Z)/22:5(7Z,10Z,13Z,16Z,19Z)/18:1(9Z)/20:4(5Z,8Z,11Z,14Z)) (SMP0218726)

Organism: Homo sapiens
Category: Metabolite Pathway / Metabolic

Summary
Cardiolipin (CL) is an important component of the inner mitochondrial membrane where it constitutes about 20% of the total lipid composition. It is essential for the optimal function of numerous enzymes that are involved in mitochondrial energy metabolism (Wikipedia). Cardiolipin biosynthesis occurs mainly in the mitochondria, but there also exists an alternative synthesis route for CDP-diacylglycerol that takes place in the endoplasmic reticulum. This second route may supplement this pathway. All membrane-localized enzymes are coloured dark green in the image. First, dihydroxyacetone phosphate (or glycerone phosphate) from glycolysis is used by the cytosolic enzyme glycerol-3-phosphate dehydrogenase [NAD(+)] to synthesize sn-glycerol 3-phosphate. Second, the mitochondrial outer membrane enzyme glycerol-3-phosphate acyltransferase esterifies an acyl-group to the sn-1 position of sn-glycerol 3-phosphate to form 1-acyl-sn-glycerol 3-phosphate (lysophosphatidic acid or LPA). Third, the enzyme 1-acyl-sn-glycerol-3-phosphate acyltransferase converts LPA into phosphatidic acid (PA or 1,2-diacyl-sn-glycerol 3-phosphate) by esterifying an acyl-group to the sn-2 position of the glycerol backbone. PA is then transferred to the inner mitochondrial membrane to continue cardiolipin synthesis. Fourth, magnesium-dependent phosphatidate cytidylyltransferase catalyzes the conversion of PA into CDP-diacylglycerol. Fifth, CDP-diacylglycerol--glycerol-3-phosphate 3-phosphatidyltransferase synthesizes phosphatidylglycerophosphate (PGP). Sixth, phosphatidylglycerophosphatase and protein-tyrosine phosphatase dephosphorylates PGP to form phosphatidylglycerol (PG). Last, cardiolipin synthase catalyzes the synthesis of cardiolipin by transferring a phosphatidyl group from a second CDP-diacylglycerol to PG. It requires a divalent metal cation cofactor.

References
PMID 16678169, PMID 21173190, PMID 22409430, PMID 16460752, PMID 24549054, PMID 7772607, PMID 14702039, PMID 17974005